One subsystem of Lreu_LR3 (Lactobacillus_reuteri_MM41A_GEM), a genome-scale metabolic model of Limosilactobacillus reuteri: 3 reactions and 5 genes.
The model file names no subsystems; reactions are grouped by the subsystem or pathway that their identifiers have in BiGG, VMH, KEGG or MetaCyc, so a group may be only a fragment of its pathway.

1. Adenylate kinase (Inorganic triphosphate), EC 2.7.4.3
   AMP + Inorganic triphosphate ⇌ ADP + Diphosphate  (cytosol)
   Genes: DKZ29_01200
   MetaNetX MNXR95451

2. CTP synthase  NH3, EC 6.3.4.2
   ATP + Ammonium + UTP → ADP + CTP + 2 H+ + Phosphate  (cytosol)
   Genes: DKZ29_11105 or DKZ29_08805
   Rhea 16597, 16598; KEGG R00571; MetaNetX MNXR96944

3. Dihydoorotic acid dehydrogenase NAD
   (S)-Dihydroorotate + NAD+ → H+ + NADH + Orotate  (cytosol)
   Genes: LLMG_RS05610_missing and DKZ29_05175 Closed in the default model.

Subsystem: Nucleotide Metabolism